L_lactis_NZ9000 (DriesClose/Validation-PaRMMoSaHN): PWY-8328
Organism: an organism or community that the file does not name
3 reactions.

- ATP + CoA + Acetate -> PPi + H+ + AMP + Acetyl-CoA in the cytosol. Acetate:CoA ligase (AMP-forming) (EC 6.2.1.1), no gene assigned.
- ATP + Acetate -> PPi + Acetyl adenylate in the cytosol. ATP:acetate adenylyltransferase (EC 6.2.1.1), no gene assigned.
- CoA + Acetyl adenylate -> H+ + AMP + Acetyl-CoA in the cytosol. acetyl adenylate:CoA acetyltransferase (EC 6.2.1.1), no gene assigned.